One subsystem of 1262919.0 (lanl/friendlyNets), a genome-scale metabolic model of Prevotella sp. CAG:1092: 3 reactions and 3 genes.
The model file names no subsystems; reactions are grouped by the subsystem or pathway that their identifiers have in BiGG, VMH, KEGG or MetaCyc, so a group may be only a fragment of its pathway.

1. Sedoheptulose 1,7-bisphosphate D-glyceraldehyde-3-phosphate-lyase, EC 4.1.2.-, 4.1.2.13
   Sedoheptulose 1,7-bisphosphate <-> D-Erythrose4-phosphate + Glycerone-phosphate  (cytosol)
   Genes: CCZ11664.1

2. D-Fructose 6-phosphate:D-glyceraldehyde-3-phosphate glycolaldehyde transferase, EC 2.2.1.1
   D-fructose-6-phosphate + Glyceraldehyde3-phosphate <-> D-Xylulose5-phosphate + D-Erythrose4-phosphate  (cytosol)
   Genes: CCZ11677.1 or CCZ11676.1

3. D-fructose-6-phosphate D-erythrose-4-phosphate-lyase (adding phosphate, acetyl-phosphate-forming), EC 4.1.2.22
   6-O-phosphonato-beta-D-fructofuranose + Phosphate -> H2O + Acetylphosphate + D-Erythrose4-phosphate  (cytosol)

Genes: CCZ11664.1, CCZ11677.1, CCZ11676.1

Subsystem: Carbon fixation in photosynthetic organisms